Cardiolipin Biosynthesis CL(i-13:0/i-21:0/i-15:0/i-21:0) (SMP0060018, PW060964)

Organism: Homo sapiens
Category: Disease

Summary:
Cardiolipin (CL) is an important component of the inner mitochondrial membrane where it constitutes about 20% of the total lipid composition. It is essential for the optimal function of numerous enzymes that are involved in mitochondrial energy metabolism. (Wikipedia) Cardiolipin biosynthesis occurs mainly in the mitochondria, but there also exists an alternative synthesis route for CDP-diacylglycerol that takes place in the endoplasmic reticulum. This second route may supplement this pathway. All membrane-localized enzymes are coloured dark green in the image. First, dihydroxyacetone phosphate (or glycerone phosphate) from glycolysis is used by the cytosolic enzyme glycerol-3-phosphate dehydrogenase [NAD(+)] to synthesize sn-glycerol 3-phosphate. Second, the mitochondrial outer membrane enzyme glycerol-3-phosphate acyltransferase esterifies an acyl-group to the sn-1 position of sn-glycerol 3-phosphate to form 1-acyl-sn-glycerol 3-phosphate (lysophosphatidic acid or LPA). Third, the enzyme 1-acyl-sn-glycerol-3-phosphate acyltransferase converts LPA into phosphatidic acid (PA or 1,2-diacyl-sn-glycerol 3-phosphate) by esterifying an acyl-group to the sn-2 position of the glycerol backbone. PA is then transferred to the inner mitochondrial membrane to continue cardiolipin synthesis. Fourth, magnesium-dependent phosphatidate cytidylyltransferase catalyzes the conversion of PA into CDP-diacylglycerol. Fifth, CDP-diacylglycerol--glycerol-3-phosphate 3-phosphatidyltransferase synthesizes phosphatidylglycerophosphate (PGP). Sixth, phosphatidylglycerophosphatase and protein-tyrosine phosphatase dephosphorylates PGP to form phosphatidylglycerol (PG). Last, cardiolipin synthase catalyzes the synthesis of cardiolipin by transferring a phosphatidyl group from a second CDP-diacylglycerol to PG. It requires a divalent metal cation cofactor. Newly synthesized cardiolipins undergo remodeling, a process carried out by the enzyme tafazzin. A mutated tafazzin gene disrupts this post-synthetic remodeling and causes Barth syndrome (BTHS), an X-linked human disease (PMID: 16973164). BTHS patients seem to lack acyl specificity and consequently, many potential cardiolipin species can exist (PMID: 16226238).

Proteins:
Phosphatidate cytidylyltransferase 2 (CDS2, O95674); Cardiolipin synthase (CRLS1, Q9UJA2); CDP-diacylglycerol--glycerol-3-phosphate 3-phosphatidyltransferase, mitochondrial (PGS1, Q32NB8); Glycerol-3-phosphate acyltransferase 1, mitochondrial (GPAM, Q9HCL2); Glycerol-3-phosphate dehydrogenase [NAD(+)], cytoplasmic (GPD1, P21695); Phosphatidylglycerophosphatase and protein-tyrosine phosphatase 1 (PTPMT1, Q8WUK0); 1-acyl-sn-glycerol-3-phosphate acyltransferase epsilon (AGPAT5, Q9NUQ2)

Metabolites:
CDP-DG(i-13:0/i-21:0); CDP-DG(i-15:0/i-21:0); CL(i-13:0/i-21:0/i-15:0/i-21:0); Coenzyme A; Cytidine monophosphate; Cytidine triphosphate; Dihydroxyacetone phosphate; Glycerol 3-phosphate; Hydrogen Ion; Isoheneicosanoyl-CoA; Isotridecanoyl-CoA; LPA(i-13:0/0:0); NAD; NADH; PA(i-13:0/i-21:0); PG(i-13:0/i-21:0); PGP(i-13:0/i-21:0); Phosphate; Pyrophosphate; Water

Reactions and transport:
1. NADH + Dihydroxyacetone phosphate + Hydrogen Ion => NAD + Glycerol 3-phosphate; catalyst: Glycerol-3-phosphate dehydrogenase [NAD(+)], cytoplasmic (GPD1)
2. Isotridecanoyl-CoA + Glycerol 3-phosphate => Coenzyme A + LPA(i-13:0/0:0); catalyst: Glycerol-3-phosphate acyltransferase 1, mitochondrial (GPAM)
3. LPA(i-13:0/0:0) + Isoheneicosanoyl-CoA => Coenzyme A + PA(i-13:0/i-21:0); catalyst: 1-acyl-sn-glycerol-3-phosphate acyltransferase epsilon (AGPAT5)
4. Cytidine triphosphate + PA(i-13:0/i-21:0) => CDP-DG(i-13:0/i-21:0) + Pyrophosphate; catalyst: Phosphatidate cytidylyltransferase 2 (CDS2); EC 2.7.7.41
5. CDP-DG(i-13:0/i-21:0) + Glycerol 3-phosphate => Cytidine monophosphate + PGP(i-13:0/i-21:0); catalyst: CDP-diacylglycerol--glycerol-3-phosphate 3-phosphatidyltransferase, mitochondrial (PGS1); EC 2.7.8.5
6. PGP(i-13:0/i-21:0) + Water => PG(i-13:0/i-21:0) + Phosphate; catalyst: Phosphatidylglycerophosphatase and protein-tyrosine phosphatase 1 (PTPMT1)
7. CDP-DG(i-15:0/i-21:0) + PG(i-13:0/i-21:0) => Cytidine monophosphate + CL(i-13:0/i-21:0/i-15:0/i-21:0); catalyst: Cardiolipin synthase (CRLS1)

Linked pathways:
Glycolysis via Dihydroxyacetone phosphate

References:
PMID 16678169, PMID 21173190, PMID 22409430, PMID 18238778, PMID 16460752, PMID 24549054, PMID 7772607, PMID 14702039, PMID 17974005